Cholesterol metabolism in Lactobacillus paracasei subsp paracasei Lpp230
Subsystem of AGORA2 Lactobacillus paracasei subsp paracasei Lpp230, a genome-scale metabolic model of Lactobacillus paracasei subsp paracasei Lpp230, version 2.01. It holds 4 reactions and 5 genes.
Reactions are grouped by the subsystem they have in other AGORA2 strains.

1. Dimethylallyltranstransferase (DMATT), EC 2.5.1.1
   Dimethylallyl diphosphate + Isopentenyl diphosphate -> Geranyl diphosphate + Diphosphate  (cytoplasm)
   Genes: LPP230_RS05375 and unknown genes
   Rhea 22411; KEGG R01658; MetaNetX MNXR97512

2. Geranyltranstransferase (GRTT), EC 2.5.1.10
   Geranyl diphosphate + Isopentenyl diphosphate -> Farnesyl diphosphate + Diphosphate  (cytoplasm)
   Genes: (unknown gene and LPP230_RS05375 and unknown genes or LPP230_RS05375
   Rhea 19364; KEGG R02003; MetaNetX MNXR99634

3. Farnesyltranstransferase (FRTT), EC 2.5.1.29
   Farnesyl diphosphate + Isopentenyl diphosphate -> 2-trans,6-trans,10-trans-geranylgeranyl diphosphate(3-) + Diphosphate  (cytoplasm)
   Genes: WP_016384430.1 or LPP230_RS07910 or LPP230_RS03640
   MetaNetX MNXR55435

4. Farnesyltranstransferase (Trans, Trans, Cis-Geranylgeranyl Diphosphate-Generating) (FT), EC 2.5.1.-
   Farnesyl diphosphate + Isopentenyl diphosphate -> Diphosphate + trans,trans,cis-Geranylgeranyl diphosphate  (cytoplasm)
   Genes: LPP230_RS07160
   MetaNetX MNXR99666